One subsystem of reduced_model_S5 (LewisLabUCSD/iCHO3K), a genome-scale metabolic model of an organism or community that the file does not name: 9 reactions and 21 genes.

1. Fatty acid omega-hydroxylase
   H+ + o2 + NADPH + dodecanoate (n-c12:0) => h2o + NADP+ + omega hydroxy dodecanoate (n-c12:0)  (cytosol)
   Genes: (LOC100767149 or LOC100767921 or LOC100768211 or LOC100768783 or LOC100769255 or LOC100755384 or LOC100773614 or LOC100750743) and Por

2. Fatty acid omega-hydroxylase
   H+ + o2 + NADPH + tetradecanoate (n-c14:0) => h2o + NADP+ + omega hydroxy tetradecanoate (n-c14:0)  (cytosol)
   Genes: LOC100767149 or LOC100767921 or LOC100768211 or LOC100768783 or LOC100750743

3. Fatty acid omega-hydroxylase, EC 1.14.13.
   H+ + o2 + NADPH + hexadecanoate (n-c16:0) => h2o + NADP+ + omega hydroxy hexadecanoate (n-c16:0)  (cytosol)
   Genes: LOC100767149 or LOC100767921 or LOC100768211 or LOC100768783 or LOC100750743

4. cytochrome P450 2A6
   H+ + o2 + NADPH + coumarin; 2h-1-benzopyran-2-one => h2o + NADP+ + umbelliferone; 7-hydroxy-2h-1-benzopyran-2-one  (cytosol)
   Genes: Cyp2a17 or LOC100772358

5. cytochrome P450 2C18
   H+ + 0.5 o2 + NADPH + antipyrene c => NADP+ + dmantipyrine c + methanol  (cytosol)
   Genes: (LOC100754462 or LOC100755851 or LOC100753681 or LOC100750508 or LOC100771066 or LOC100765891) and Por

6. cytochrome P450 2C9
   H+ + o2 + NADPH + tolbutamide c => h2o + NADP+ + 4mtolbutamide c  (cytosol)
   Genes: LOC100754177

7. cytochrome P450 2D6
   H+ + o2 + NADPH + debrisoquine c => h2o + NADP+ + 4hdebrisoquine c  (cytosol)
   Genes: LOC100750508 or LOC100771066 or LOC100751269

8. cytochrome P450 2F1
   H+ + o2 + NADPH + naphthalene => h2o + NADP+ + naphthalene epoxide  (cytosol)
   Genes: LOC100771787

9. cytochrome p450 4F12/4F2
   o2 + H+ + NADPH + ebastine c => h2o + NADP+ + hydroxylated ebastine  (endoplasmic reticulum)
   Genes: LOC100766524

Subsystem: CYTOCHROME METABOLISM